SRR22360842_bin.8 (ParkinsonLab/Chicken_microbiome), a genome-scale metabolic model of an organism or community that the file does not name: subsystems with one or two reactions (part 2 of 2)

CMP-legionaminate biosynthesis I
- D-Glucosamine1-phosphate <=> D-Glucosamine phosphate in the cytosol. D-Glucosamine 1-phosphate 1,6-phosphomutase (EC 5.4.2.10), encoded by k141_49064_276_1595.

fructose degradation
- ATP + D-fructose-1-phosphate => H+ + ADP + D-fructose-1,6-bisphosphate in the cytosol. ATP:D-fructose-1-phosphate 6-phosphotransferase (EC 2.7.1.56), encoded by k141_12620_2555_1653 or k141_2359_2722_1811.
- ATP + D-Tagatose 6-phosphate => H+ + ADP + D-Tagatose 1,6-biphosphate in the cytosol. ATP:D-tagatose-6-phosphate 1-phosphotransferase (EC 2.7.1.56), no gene assigned.

pyrimidine deoxyribonucleotides de novo biosynthesis III
- H+ + ATP + dTMP <=> ADP + dTDP in the cytosol. ATP:dTMP phosphotransferase (EC 2.7.4.12, 2.7.4.13, 2.7.4.9), encoded by k141_35299_3720_3133.
- H+ + ATP + dUMP <=> ADP + dUDP in the cytosol. ATP:dUMP phosphotransferase (EC 2.7.4.12, 2.7.4.13, 2.7.4.9), encoded by k141_35299_3720_3133.

pyrimidine deoxyribonucleotides de novo biosynthesis I
- H+ + ATP + dTMP <=> ADP + dTDP in the cytosol. ATP:dTMP phosphotransferase (EC 2.7.4.12, 2.7.4.13, 2.7.4.9), encoded by k141_35299_3720_3133.
- H+ + ATP + dUMP <=> ADP + dUDP in the cytosol. ATP:dUMP phosphotransferase (EC 2.7.4.12, 2.7.4.13, 2.7.4.9), encoded by k141_35299_3720_3133.

purine deoxyribonucleosides salvage
- H+ + ATP + dTMP <=> ADP + dTDP in the cytosol. ATP:dTMP phosphotransferase (EC 2.7.4.12, 2.7.4.13, 2.7.4.9), encoded by k141_35299_3720_3133.

glycerol degradation III
- H+ + NADH + Propanal <=> NAD + Optal in the cytosol. Propane-1,3-diol:NAD+ 1-oxidoreductase (EC 1.1.1.202), encoded by k141_39189_8075_6954.
- NAD + 1,3-Propanediol <=> H+ + NADH + 3-Hydroxypropanal in the cytosol. propane-1,3-diol:NAD+ 1-oxidoreductase (EC 1.1.1.202), encoded by k141_39189_8075_6954.

1,2-propanediol biosynthesis from lactate (engineered)
- NADP + 1,2-Propanediol <=> H+ + NADPH + Lactaldehyde in the cytosol. Propane-1,2-diol:NAD+ 1-oxidoreductase (EC 1.1.1.21, 1.1.1.139), encoded by k141_19211_1911_1123.
- NADP + (2S)-propane-1,2-diol <=> H+ + NADPH + L-Lactaldehyde in the cytosol. Propane-1,2-diol:NAD+ 1-oxidoreductase (EC 1.1.1.21, 1.1.1.139), encoded by k141_19211_1911_1123.

m-cresol degradation
- NAD + 2-phenylethanol <=> H+ + NADH + alpha-Tolualdehyde in the cytosol. Phenylethylalcohol:NAD+ oxidoreductase (EC 1.1.1.1), encoded by k141_39189_8090_6960.
- NAD + Tyrosol <=> H+ + NADH + 4-Hydroxyphenylacetaldehyde in the cytosol. 4-Hydroxyphenylethanol:NAD+ oxidoreductase (EC 1.1.1.1), encoded by k141_39189_8090_6960.

1,3-dimethylbenzene degradation to 3-methylbenzoate
- NAD + 2-phenylethanol <=> H+ + NADH + alpha-Tolualdehyde in the cytosol. Phenylethylalcohol:NAD+ oxidoreductase (EC 1.1.1.1), encoded by k141_39189_8090_6960.
- NAD + Tyrosol <=> H+ + NADH + 4-Hydroxyphenylacetaldehyde in the cytosol. 4-Hydroxyphenylethanol:NAD+ oxidoreductase (EC 1.1.1.1), encoded by k141_39189_8090_6960.

1,4-dimethylbenzene degradation to 4-methylbenzoate
- NAD + 2-phenylethanol <=> H+ + NADH + alpha-Tolualdehyde in the cytosol. Phenylethylalcohol:NAD+ oxidoreductase (EC 1.1.1.1), encoded by k141_39189_8090_6960.
- NAD + Tyrosol <=> H+ + NADH + 4-Hydroxyphenylacetaldehyde in the cytosol. 4-Hydroxyphenylethanol:NAD+ oxidoreductase (EC 1.1.1.1), encoded by k141_39189_8090_6960.

3-chlorotoluene degradation II
- NAD + 2-phenylethanol <=> H+ + NADH + alpha-Tolualdehyde in the cytosol. Phenylethylalcohol:NAD+ oxidoreductase (EC 1.1.1.1), encoded by k141_39189_8090_6960.
- NAD + Tyrosol <=> H+ + NADH + 4-Hydroxyphenylacetaldehyde in the cytosol. 4-Hydroxyphenylethanol:NAD+ oxidoreductase (EC 1.1.1.1), encoded by k141_39189_8090_6960.

2,5-xylenol and 3,5-xylenol degradation
- NAD + 2-phenylethanol <=> H+ + NADH + alpha-Tolualdehyde in the cytosol. Phenylethylalcohol:NAD+ oxidoreductase (EC 1.1.1.1), encoded by k141_39189_8090_6960.
- NAD + Tyrosol <=> H+ + NADH + 4-Hydroxyphenylacetaldehyde in the cytosol. 4-Hydroxyphenylethanol:NAD+ oxidoreductase (EC 1.1.1.1), encoded by k141_39189_8090_6960.

toluene degradation to benzoate
- NAD + 2-phenylethanol <=> H+ + NADH + alpha-Tolualdehyde in the cytosol. Phenylethylalcohol:NAD+ oxidoreductase (EC 1.1.1.1), encoded by k141_39189_8090_6960.
- NAD + Tyrosol <=> H+ + NADH + 4-Hydroxyphenylacetaldehyde in the cytosol. 4-Hydroxyphenylethanol:NAD+ oxidoreductase (EC 1.1.1.1), encoded by k141_39189_8090_6960.

3-dehydroquinate biosynthesis I
- DAHP => Phosphate + 5-Dehydroquinate in the cytosol. 2-Dehydro-3-deoxy-D-arabino-heptonate 7-phosphate phosphate-lyase (cyclyzing) (EC 4.2.3.4, 4.6.1.3), encoded by k141_6238_1642_644.

tetrapyrrole biosynthesis II (from glycine)
- Hydroxymethylbilane <=> H2O + UroporphyrinogenIII in the cytosol. Hydroxymethylbilane hydro-lyase(cyclizing) (EC 4.2.1.75), encoded by k141_13778_446_1849.

thiamine diphosphate biosynthesis II (Bacillus)
- 4-Methyl-5--2-phosphoethyl-thiazole + 4-Amino-2-methyl-5-diphosphomethylpyrimidine => PPi + Thiamine phosphate in the cytosol. 2-methyl-4-amino-5-hydroxymethylpyrimidine-diphosphate:4-methyl-5-(2-phosphoethyl)-thiazole 2-methyl-4-aminopyridine-5-methenyltransferase (EC 2.5.1.3), encoded by k141_73071_934_1533.
- H+ + 4-Amino-2-methyl-5-diphosphomethylpyrimidine + 2-(2-Carboxy-4-methylthiazol-5-yl)ethyl phosphate => CO2 + PPi + Thiamine phosphate in the cytosol. thiamine-phosphate diphosphorylase (EC 2.5.1.3), encoded by k141_73071_934_1533.

thiamine diphosphate biosynthesis I (E. coli)
- 4-Methyl-5--2-phosphoethyl-thiazole + 4-Amino-2-methyl-5-diphosphomethylpyrimidine => PPi + Thiamine phosphate in the cytosol. 2-methyl-4-amino-5-hydroxymethylpyrimidine-diphosphate:4-methyl-5-(2-phosphoethyl)-thiazole 2-methyl-4-aminopyridine-5-methenyltransferase (EC 2.5.1.3), encoded by k141_73071_934_1533.
- H+ + 4-Amino-2-methyl-5-diphosphomethylpyrimidine + 2-(2-Carboxy-4-methylthiazol-5-yl)ethyl phosphate => CO2 + PPi + Thiamine phosphate in the cytosol. thiamine-phosphate diphosphorylase (EC 2.5.1.3), encoded by k141_73071_934_1533.

thiamine diphosphate biosynthesis III (Staphylococcus)
- 4-Methyl-5--2-phosphoethyl-thiazole + 4-Amino-2-methyl-5-diphosphomethylpyrimidine => PPi + Thiamine phosphate in the cytosol. 2-methyl-4-amino-5-hydroxymethylpyrimidine-diphosphate:4-methyl-5-(2-phosphoethyl)-thiazole 2-methyl-4-aminopyridine-5-methenyltransferase (EC 2.5.1.3), encoded by k141_73071_934_1533.
- H+ + 4-Amino-2-methyl-5-diphosphomethylpyrimidine + 2-(2-Carboxy-4-methylthiazol-5-yl)ethyl phosphate => CO2 + PPi + Thiamine phosphate in the cytosol. thiamine-phosphate diphosphorylase (EC 2.5.1.3), encoded by k141_73071_934_1533.

galactitol degradation
- ATP + D-Tagatose 6-phosphate => H+ + ADP + D-Tagatose 1,6-biphosphate in the cytosol. ATP:D-tagatose-6-phosphate 1-phosphotransferase (EC 2.7.1.56), no gene assigned.

lactose and galactose degradation I
- ATP + D-Tagatose 6-phosphate => H+ + ADP + D-Tagatose 1,6-biphosphate in the cytosol. ATP:D-tagatose-6-phosphate 1-phosphotransferase (EC 2.7.1.56), no gene assigned.
- H2O + Lactose-6-phosphate => beta-D-Glucose + 6-Phospho-D-galactose in the cytosol. Lactose 6-phosphate 6-phosphogalactohydrolase (EC 3.2.1.85), encoded by k141_78185_1530_145.

N-acetyl-D-galactosamine degradation
- ATP + D-Tagatose 6-phosphate => H+ + ADP + D-Tagatose 1,6-biphosphate in the cytosol. ATP:D-tagatose-6-phosphate 1-phosphotransferase (EC 2.7.1.56), no gene assigned.

D-galactosamine and N-acetyl-D-galactosamine degradation
- ATP + D-Tagatose 6-phosphate => H+ + ADP + D-Tagatose 1,6-biphosphate in the cytosol. ATP:D-tagatose-6-phosphate 1-phosphotransferase (EC 2.7.1.56), no gene assigned.

L-arginine degradation II (AST pathway)
- 2-Oxoglutarate + N2-Succinyl-L-ornithine <=> L-Glutamate + N-Succinyl-L-glutamate 5-semialdehyde in the cytosol. N2-succinyl-L-ornithine:2-oxoglutarate 5-aminotransferase (EC 2.6.1.81), encoded by k141_21421_2130_973.

2FLHYD
- H2O + Methyl-2-alpha-L-fucopyranosyl-beta-D-galactoside => L-Fucose + Methyl beta-D-galactoside in the cytosol. 2-alpha-L-FUcopyranosyl-beta-D-galactoside fucohydrolase (EC 3.2.1.63), encoded by k141_60972_1800_1.
- H2O + 2-Fucosyllactose-c0 => L-Fucose + LACT in the cytosol. 1,2-alpha-L-fucosidase (HMO) (EC 3.2.1.63), encoded by k141_60972_1800_1.

di-trans,poly-cis-undecaprenyl phosphate biosynthesis
- H2O + Bactoprenyl diphosphate => 2 H+ + Phosphate + Undecaprenylphosphate in the cytosol. Undecaprenyl-diphosphate phosphohydrolase (EC 3.6.1.27), encoded by k141_40219_1403_2212.

methylerythritol phosphate pathway I
- NADP + 2-C-methyl-D-erythritol4-phosphate <=> H+ + NADPH + 1-deoxy-D-xylulose5-phosphate in the cytosol. 1-Deoxy-D-xylulose-5-phosphate isomeroreductase (EC 1.1.1.267), encoded by k141_3285_938_6.

methylerythritol phosphate pathway II
- NADP + 2-C-methyl-D-erythritol4-phosphate <=> H+ + NADPH + 1-deoxy-D-xylulose5-phosphate in the cytosol. 1-Deoxy-D-xylulose-5-phosphate isomeroreductase (EC 1.1.1.267), encoded by k141_3285_938_6.

molybdenum cofactor biosynthesis
- H2O [cytosol] + ATP [cytosol] + Mn2+ [extracellular space] => H+ [cytosol] + ADP [cytosol] + Phosphate [cytosol] + Mn2+ [cytosol]. ABC-type manganese permease complex (EC 3.6.3.35, 3.A.1.15.-, 7.2.2.c), encoded by k141_15483_2101_5 or k141_40745_6612_8855.

arsenate detoxification III (mycothiol)
- H2O [cytosol] + ATP [cytosol] + fe3 [extracellular space] => H+ [cytosol] + ADP [cytosol] + Phosphate [cytosol] + fe3 [cytosol]. ATP phosphohydrolase (ferric-ion-transporting) (EC 3.6.3.30, 7.2.2.e), encoded by k141_18449_1920_4301 or k141_20372_1291_215 or k141_49204_3250_2273 or k141_59088_870_2048.

arsenate detoxification II
- H2O [cytosol] + ATP [cytosol] + fe3 [extracellular space] => H+ [cytosol] + ADP [cytosol] + Phosphate [cytosol] + fe3 [cytosol]. ATP phosphohydrolase (ferric-ion-transporting) (EC 3.6.3.30, 7.2.2.e), encoded by k141_18449_1920_4301 or k141_20372_1291_215 or k141_49204_3250_2273 or k141_59088_870_2048.

roxarsone degradation I
- H2O [cytosol] + ATP [cytosol] + fe3 [extracellular space] => H+ [cytosol] + ADP [cytosol] + Phosphate [cytosol] + fe3 [cytosol]. ATP phosphohydrolase (ferric-ion-transporting) (EC 3.6.3.30, 7.2.2.e), encoded by k141_18449_1920_4301 or k141_20372_1291_215 or k141_49204_3250_2273 or k141_59088_870_2048.

arsenate detoxification I
- H2O [cytosol] + ATP [cytosol] + fe3 [extracellular space] => H+ [cytosol] + ADP [cytosol] + Phosphate [cytosol] + fe3 [cytosol]. ATP phosphohydrolase (ferric-ion-transporting) (EC 3.6.3.30, 7.2.2.e), encoded by k141_18449_1920_4301 or k141_20372_1291_215 or k141_49204_3250_2273 or k141_59088_870_2048.

candicidin biosynthesis
- Acetyl-CoA + carboxybiotin => Malonyl-CoA + BIOT in the cytosol. Acetyl-CoA carbon-dioxide ligase (EC 2.1.3.15), no gene assigned.
- Acetyl-CoA + Carboxybiotin-carboxyl-carrier protein => Malonyl-CoA + Holo-[carboxylase] in the cytosol. Acetyl-CoA:carbon-dioxide ligase (ADP-forming) (EC 2.1.3.15), no gene assigned.

mycobactin biosynthesis
- Malonyl-CoA + ACP => CoA + Malonyl-acyl-carrierprotein- in the cytosol. Malonyl-CoA:[acyl-carrier-protein] S-malonyltransferase (EC 2.3.1.39), encoded by k141_31725_231_1121.

mupirocin biosynthesis
- Malonyl-CoA + ACP => CoA + Malonyl-acyl-carrierprotein- in the cytosol. Malonyl-CoA:[acyl-carrier-protein] S-malonyltransferase (EC 2.3.1.39), encoded by k141_31725_231_1121.

bryostatin biosynthesis
- Malonyl-CoA + ACP => CoA + Malonyl-acyl-carrierprotein- in the cytosol. Malonyl-CoA:[acyl-carrier-protein] S-malonyltransferase (EC 2.3.1.39), encoded by k141_31725_231_1121.

pederin biosynthesis
- Malonyl-CoA + ACP => CoA + Malonyl-acyl-carrierprotein- in the cytosol. Malonyl-CoA:[acyl-carrier-protein] S-malonyltransferase (EC 2.3.1.39), encoded by k141_31725_231_1121.

PWY-8438
- Malonyl-CoA + ACP => CoA + Malonyl-acyl-carrierprotein- in the cytosol. Malonyl-CoA:[acyl-carrier-protein] S-malonyltransferase (EC 2.3.1.39), encoded by k141_31725_231_1121.

L-asparagine biosynthesis III (tRNA-dependent)
- ATP + L-Aspartate + tRNA(Asn) => H+ + PPi + AMP + Asp-tRNA(Asn) in the cytosol. L-Aspartate:tRNAAsn ligase (AMP-forming) (EC 6.1.1.23), encoded by k141_28217_1916_612.
- ATP + L-Aspartate + tRNA(Asp) <=> H+ + PPi + AMP + L-Aspartyl-tRNA(Asp) in the cytosol. L-Aspartate:tRNA(Asp) ligase (AMP-forming) (EC 6.1.1.23), encoded by k141_28217_1916_612.

queuosine biosynthesis
- Base Q + tRNA guanine <=> H+ + Guanine + tRNA queuine in the cytosol. tRNA-guanine:queuine tRNA-ribosyltransferase (EC 2.4.2.29), encoded by k141_33040_1857_691.

queuosine biosynthesis III (queuosine salvage)
- Base Q + tRNA guanine <=> H+ + Guanine + tRNA queuine in the cytosol. tRNA-guanine:queuine tRNA-ribosyltransferase (EC 2.4.2.29), encoded by k141_33040_1857_691.

acyl-[acyl-carrier protein] thioesterase pathway
- H2O + Dodecanoyl-ACP => H+ + ACP + ddca in the cytosol. Dodecanoyl-[acyl-carrier-protein] hydrolase (EC 3.1.2.21), encoded by k141_18449_1920_4301.

palmitoleate biosynthesis II (plants and bacteria)
- H2O + Dodecanoyl-ACP => H+ + ACP + ddca in the cytosol. Dodecanoyl-[acyl-carrier-protein] hydrolase (EC 3.1.2.21), encoded by k141_18449_1920_4301.

bacterial bioluminescence
- H2O + Dodecanoyl-ACP => H+ + ACP + ddca in the cytosol. Dodecanoyl-[acyl-carrier-protein] hydrolase (EC 3.1.2.21), encoded by k141_18449_1920_4301.

mycobacterial sulfolipid biosynthesis
- H2O + Dodecanoyl-ACP => H+ + ACP + ddca in the cytosol. Dodecanoyl-[acyl-carrier-protein] hydrolase (EC 3.1.2.21), encoded by k141_18449_1920_4301.

glutaminyl-tRNAgln biosynthesis via transamidation
- ATP + L-Glutamate + tRNA-Glu => H+ + PPi + AMP + L-Glutamyl-tRNA-Glu in the cytosol. L-Glutamate:tRNA(Glu) ligase (AMP-forming) (EC 6.1.1.17), encoded by k141_22802_1252_2.

enterobacterial common antigen biosynthesis
- UDP-N-acetylglucosamine + Undecaprenylphosphate <=> UMP + Undecaprenyl diphospho N-acetyl-glucosamine in the cytosol. UDP-N-acetyl-D-glucosamine:undecaprenyl-phosphate N-acetyl-D-glucosamine phosphotransferase (EC 2.7.8.33), encoded by k141_8962_158_1153.

H. pylori 26695 O-antigen biosynthesis
- UDP-N-acetylglucosamine + Undecaprenylphosphate <=> UMP + Undecaprenyl diphospho N-acetyl-glucosamine in the cytosol. UDP-N-acetyl-D-glucosamine:undecaprenyl-phosphate N-acetyl-D-glucosamine phosphotransferase (EC 2.7.8.33), encoded by k141_8962_158_1153.

Escherichia coli serotype O:86 O antigen biosynthesis
- UDP-N-acetylglucosamine + Undecaprenylphosphate <=> UMP + Undecaprenyl diphospho N-acetyl-glucosamine in the cytosol. UDP-N-acetyl-D-glucosamine:undecaprenyl-phosphate N-acetyl-D-glucosamine phosphotransferase (EC 2.7.8.33), encoded by k141_8962_158_1153.

Escherichia coli serotype O:104 O antigen biosynthesis
- UDP-N-acetylglucosamine + Undecaprenylphosphate <=> UMP + Undecaprenyl diphospho N-acetyl-glucosamine in the cytosol. UDP-N-acetyl-D-glucosamine:undecaprenyl-phosphate N-acetyl-D-glucosamine phosphotransferase (EC 2.7.8.33), encoded by k141_8962_158_1153.

poly(ribitol phosphate) wall teichoic acid biosynthesis I (B. subtilis)
- UDP-N-acetylglucosamine + Undecaprenylphosphate <=> UMP + Undecaprenyl diphospho N-acetyl-glucosamine in the cytosol. UDP-N-acetyl-D-glucosamine:undecaprenyl-phosphate N-acetyl-D-glucosamine phosphotransferase (EC 2.7.8.33), encoded by k141_8962_158_1153.

poly(ribitol phosphate) wall teichoic acid biosynthesis II (S. aureus)
- UDP-N-acetylglucosamine + Undecaprenylphosphate <=> UMP + Undecaprenyl diphospho N-acetyl-glucosamine in the cytosol. UDP-N-acetyl-D-glucosamine:undecaprenyl-phosphate N-acetyl-D-glucosamine phosphotransferase (EC 2.7.8.33), encoded by k141_8962_158_1153.

poly(3-O-beta-D-glucopyranosyl-N-acetylgalactosamine 1-phosphate) wall teichoic acid biosynthesis
- UDP-N-acetylglucosamine + Undecaprenylphosphate <=> UMP + Undecaprenyl diphospho N-acetyl-glucosamine in the cytosol. UDP-N-acetyl-D-glucosamine:undecaprenyl-phosphate N-acetyl-D-glucosamine phosphotransferase (EC 2.7.8.33), encoded by k141_8962_158_1153.

Escherichia coli serotype O:9a O antigen biosynthesis
- UDP-N-acetylglucosamine + Undecaprenylphosphate <=> UMP + Undecaprenyl diphospho N-acetyl-glucosamine in the cytosol. UDP-N-acetyl-D-glucosamine:undecaprenyl-phosphate N-acetyl-D-glucosamine phosphotransferase (EC 2.7.8.33), encoded by k141_8962_158_1153.

Salmonella enterica serotype O:54 O antigen biosynthesis
- UDP-N-acetylglucosamine + Undecaprenylphosphate <=> UMP + Undecaprenyl diphospho N-acetyl-glucosamine in the cytosol. UDP-N-acetyl-D-glucosamine:undecaprenyl-phosphate N-acetyl-D-glucosamine phosphotransferase (EC 2.7.8.33), encoded by k141_8962_158_1153.

Escherichia coli serotype O:77/Salmonella enterica serotype O:6,14 O antigen biosynthesis
- UDP-N-acetylglucosamine + Undecaprenylphosphate <=> UMP + Undecaprenyl diphospho N-acetyl-glucosamine in the cytosol. UDP-N-acetyl-D-glucosamine:undecaprenyl-phosphate N-acetyl-D-glucosamine phosphotransferase (EC 2.7.8.33), encoded by k141_8962_158_1153.

Salmonella enterica serotype O:18 O antigen biosynthesis
- UDP-N-acetylglucosamine + Undecaprenylphosphate <=> UMP + Undecaprenyl diphospho N-acetyl-glucosamine in the cytosol. UDP-N-acetyl-D-glucosamine:undecaprenyl-phosphate N-acetyl-D-glucosamine phosphotransferase (EC 2.7.8.33), encoded by k141_8962_158_1153.

Escherichia coli serotype O:85/Salmonella enterica serotype O:17 O antigen biosynthesis
- UDP-N-acetylglucosamine + Undecaprenylphosphate <=> UMP + Undecaprenyl diphospho N-acetyl-glucosamine in the cytosol. UDP-N-acetyl-D-glucosamine:undecaprenyl-phosphate N-acetyl-D-glucosamine phosphotransferase (EC 2.7.8.33), encoded by k141_8962_158_1153.

Salmonella enterica serotype O:6,7 O antigen biosynthesis
- UDP-N-acetylglucosamine + Undecaprenylphosphate <=> UMP + Undecaprenyl diphospho N-acetyl-glucosamine in the cytosol. UDP-N-acetyl-D-glucosamine:undecaprenyl-phosphate N-acetyl-D-glucosamine phosphotransferase (EC 2.7.8.33), encoded by k141_8962_158_1153.

Escherichia coli serotype O:15 O antigen biosynthesis
- UDP-N-acetylglucosamine + Undecaprenylphosphate <=> UMP + Undecaprenyl diphospho N-acetyl-glucosamine in the cytosol. UDP-N-acetyl-D-glucosamine:undecaprenyl-phosphate N-acetyl-D-glucosamine phosphotransferase (EC 2.7.8.33), encoded by k141_8962_158_1153.

Escherichia coli serotype O:7 O antigen biosynthesis
- UDP-N-acetylglucosamine + Undecaprenylphosphate <=> UMP + Undecaprenyl diphospho N-acetyl-glucosamine in the cytosol. UDP-N-acetyl-D-glucosamine:undecaprenyl-phosphate N-acetyl-D-glucosamine phosphotransferase (EC 2.7.8.33), encoded by k141_8962_158_1153.

Escherichia coli serotype O:8 O antigen biosynthesis
- UDP-N-acetylglucosamine + Undecaprenylphosphate <=> UMP + Undecaprenyl diphospho N-acetyl-glucosamine in the cytosol. UDP-N-acetyl-D-glucosamine:undecaprenyl-phosphate N-acetyl-D-glucosamine phosphotransferase (EC 2.7.8.33), encoded by k141_8962_158_1153.

Escherichia coli serotype O:55/Salmonella enterica serotype O:50 O antigen biosynthesis
- UDP-N-acetylglucosamine + Undecaprenylphosphate <=> UMP + Undecaprenyl diphospho N-acetyl-glucosamine in the cytosol. UDP-N-acetyl-D-glucosamine:undecaprenyl-phosphate N-acetyl-D-glucosamine phosphotransferase (EC 2.7.8.33), encoded by k141_8962_158_1153.

Escherichia coli serotype O:56 O antigen biosynthesis
- UDP-N-acetylglucosamine + Undecaprenylphosphate <=> UMP + Undecaprenyl diphospho N-acetyl-glucosamine in the cytosol. UDP-N-acetyl-D-glucosamine:undecaprenyl-phosphate N-acetyl-D-glucosamine phosphotransferase (EC 2.7.8.33), encoded by k141_8962_158_1153.

Escherichia coli serotype O:107 O antigen biosynthesis
- UDP-N-acetylglucosamine + Undecaprenylphosphate <=> UMP + Undecaprenyl diphospho N-acetyl-glucosamine in the cytosol. UDP-N-acetyl-D-glucosamine:undecaprenyl-phosphate N-acetyl-D-glucosamine phosphotransferase (EC 2.7.8.33), encoded by k141_8962_158_1153.

Escherichia coli serotype O:117 O antigen biosynthesis
- UDP-N-acetylglucosamine + Undecaprenylphosphate <=> UMP + Undecaprenyl diphospho N-acetyl-glucosamine in the cytosol. UDP-N-acetyl-D-glucosamine:undecaprenyl-phosphate N-acetyl-D-glucosamine phosphotransferase (EC 2.7.8.33), encoded by k141_8962_158_1153.

Escherichia coli serotype O:111/Salmonella enterica serotype O:35 O antigen biosynthesis
- UDP-N-acetylglucosamine + Undecaprenylphosphate <=> UMP + Undecaprenyl diphospho N-acetyl-glucosamine in the cytosol. UDP-N-acetyl-D-glucosamine:undecaprenyl-phosphate N-acetyl-D-glucosamine phosphotransferase (EC 2.7.8.33), encoded by k141_8962_158_1153.

Escherichia coli serotype O:128 O antigen biosynthesis
- UDP-N-acetylglucosamine + Undecaprenylphosphate <=> UMP + Undecaprenyl diphospho N-acetyl-glucosamine in the cytosol. UDP-N-acetyl-D-glucosamine:undecaprenyl-phosphate N-acetyl-D-glucosamine phosphotransferase (EC 2.7.8.33), encoded by k141_8962_158_1153.

Escherichia coli serotype O:157/Salmonella enterica serotype O:30 O antigen biosynthesis
- UDP-N-acetylglucosamine + Undecaprenylphosphate <=> UMP + Undecaprenyl diphospho N-acetyl-glucosamine in the cytosol. UDP-N-acetyl-D-glucosamine:undecaprenyl-phosphate N-acetyl-D-glucosamine phosphotransferase (EC 2.7.8.33), encoded by k141_8962_158_1153.

Escherichia coli serotype O:152 O antigen biosynthesis
- UDP-N-acetylglucosamine + Undecaprenylphosphate <=> UMP + Undecaprenyl diphospho N-acetyl-glucosamine in the cytosol. UDP-N-acetyl-D-glucosamine:undecaprenyl-phosphate N-acetyl-D-glucosamine phosphotransferase (EC 2.7.8.33), encoded by k141_8962_158_1153.

Salmonella enterica serotype O:13 O antigen biosynthesis
- UDP-N-acetylglucosamine + Undecaprenylphosphate <=> UMP + Undecaprenyl diphospho N-acetyl-glucosamine in the cytosol. UDP-N-acetyl-D-glucosamine:undecaprenyl-phosphate N-acetyl-D-glucosamine phosphotransferase (EC 2.7.8.33), encoded by k141_8962_158_1153.

Escherichia coli serotype O:127 O antigen biosynthesis
- UDP-N-acetylglucosamine + Undecaprenylphosphate <=> UMP + Undecaprenyl diphospho N-acetyl-glucosamine in the cytosol. UDP-N-acetyl-D-glucosamine:undecaprenyl-phosphate N-acetyl-D-glucosamine phosphotransferase (EC 2.7.8.33), encoded by k141_8962_158_1153.

Shigella boydii serotype 6 O antigen biosynthesis
- UDP-N-acetylglucosamine + Undecaprenylphosphate <=> UMP + Undecaprenyl diphospho N-acetyl-glucosamine in the cytosol. UDP-N-acetyl-D-glucosamine:undecaprenyl-phosphate N-acetyl-D-glucosamine phosphotransferase (EC 2.7.8.33), encoded by k141_8962_158_1153.

Escherichia coli serotype O:169 O antigen biosynthesis
- UDP-N-acetylglucosamine + Undecaprenylphosphate <=> UMP + Undecaprenyl diphospho N-acetyl-glucosamine in the cytosol. UDP-N-acetyl-D-glucosamine:undecaprenyl-phosphate N-acetyl-D-glucosamine phosphotransferase (EC 2.7.8.33), encoded by k141_8962_158_1153.

Escherichia coli serotype O:183/Shigella boydii serotype O:10 O antigen biosynthesis
- UDP-N-acetylglucosamine + Undecaprenylphosphate <=> UMP + Undecaprenyl diphospho N-acetyl-glucosamine in the cytosol. UDP-N-acetyl-D-glucosamine:undecaprenyl-phosphate N-acetyl-D-glucosamine phosphotransferase (EC 2.7.8.33), encoded by k141_8962_158_1153.

Escherichia coli serotype O:21/Salmonella enterica serotype O:38 O antigen biosynthesis
- UDP-N-acetylglucosamine + Undecaprenylphosphate <=> UMP + Undecaprenyl diphospho N-acetyl-glucosamine in the cytosol. UDP-N-acetyl-D-glucosamine:undecaprenyl-phosphate N-acetyl-D-glucosamine phosphotransferase (EC 2.7.8.33), encoded by k141_8962_158_1153.

Salmonella enterica serotype O:39 O antigen biosynthesis
- UDP-N-acetylglucosamine + Undecaprenylphosphate <=> UMP + Undecaprenyl diphospho N-acetyl-glucosamine in the cytosol. UDP-N-acetyl-D-glucosamine:undecaprenyl-phosphate N-acetyl-D-glucosamine phosphotransferase (EC 2.7.8.33), encoded by k141_8962_158_1153.

Escherichia coli serotype O:1B/Salmonella enterica serotype O:42 O antigen biosynthesis
- UDP-N-acetylglucosamine + Undecaprenylphosphate <=> UMP + Undecaprenyl diphospho N-acetyl-glucosamine in the cytosol. UDP-N-acetyl-D-glucosamine:undecaprenyl-phosphate N-acetyl-D-glucosamine phosphotransferase (EC 2.7.8.33), encoded by k141_8962_158_1153.

Escherichia coli serotype O:71/Salmonella enterica serotype O:28ac O antigen biosynthesis
- UDP-N-acetylglucosamine + Undecaprenylphosphate <=> UMP + Undecaprenyl diphospho N-acetyl-glucosamine in the cytosol. UDP-N-acetyl-D-glucosamine:undecaprenyl-phosphate N-acetyl-D-glucosamine phosphotransferase (EC 2.7.8.33), encoded by k141_8962_158_1153.

Escherichia coli serotype O:51/Salmonella enterica serotype O:57 O antigen biosynthesis
- UDP-N-acetylglucosamine + Undecaprenylphosphate <=> UMP + Undecaprenyl diphospho N-acetyl-glucosamine in the cytosol. UDP-N-acetyl-D-glucosamine:undecaprenyl-phosphate N-acetyl-D-glucosamine phosphotransferase (EC 2.7.8.33), encoded by k141_8962_158_1153.

Escherichia coli serotype O:177 O antigen biosynthesis
- UDP-N-acetylglucosamine + Undecaprenylphosphate <=> UMP + Undecaprenyl diphospho N-acetyl-glucosamine in the cytosol. UDP-N-acetyl-D-glucosamine:undecaprenyl-phosphate N-acetyl-D-glucosamine phosphotransferase (EC 2.7.8.33), encoded by k141_8962_158_1153.

Escherichia coli serotype O:9 O antigen biosynthesis
- UDP-N-acetylglucosamine + Undecaprenylphosphate <=> UMP + Undecaprenyl diphospho N-acetyl-glucosamine in the cytosol. UDP-N-acetyl-D-glucosamine:undecaprenyl-phosphate N-acetyl-D-glucosamine phosphotransferase (EC 2.7.8.33), encoded by k141_8962_158_1153.

Escherichia coli serotype O:2 O antigen biosynthesis
- UDP-N-acetylglucosamine + Undecaprenylphosphate <=> UMP + Undecaprenyl diphospho N-acetyl-glucosamine in the cytosol. UDP-N-acetyl-D-glucosamine:undecaprenyl-phosphate N-acetyl-D-glucosamine phosphotransferase (EC 2.7.8.33), encoded by k141_8962_158_1153.

Escherichia coli serotype O:50 O antigen biosynthesis
- UDP-N-acetylglucosamine + Undecaprenylphosphate <=> UMP + Undecaprenyl diphospho N-acetyl-glucosamine in the cytosol. UDP-N-acetyl-D-glucosamine:undecaprenyl-phosphate N-acetyl-D-glucosamine phosphotransferase (EC 2.7.8.33), encoded by k141_8962_158_1153.

Escherichia coli serotype O:149/Shigella boydii serotype O1 O antigen biosynthesis
- UDP-N-acetylglucosamine + Undecaprenylphosphate <=> UMP + Undecaprenyl diphospho N-acetyl-glucosamine in the cytosol. UDP-N-acetyl-D-glucosamine:undecaprenyl-phosphate N-acetyl-D-glucosamine phosphotransferase (EC 2.7.8.33), encoded by k141_8962_158_1153.

Escherichia coli serotype O:52 O antigen biosynthesis
- UDP-N-acetylglucosamine + Undecaprenylphosphate <=> UMP + Undecaprenyl diphospho N-acetyl-glucosamine in the cytosol. UDP-N-acetyl-D-glucosamine:undecaprenyl-phosphate N-acetyl-D-glucosamine phosphotransferase (EC 2.7.8.33), encoded by k141_8962_158_1153.

Escherichia coli serotype O:49 O antigen biosynthesis
- UDP-N-acetylglucosamine + Undecaprenylphosphate <=> UMP + Undecaprenyl diphospho N-acetyl-glucosamine in the cytosol. UDP-N-acetyl-D-glucosamine:undecaprenyl-phosphate N-acetyl-D-glucosamine phosphotransferase (EC 2.7.8.33), encoded by k141_8962_158_1153.

L-malate degradation I
- H+ + L-Malate => CO2 + L-Lactate in the cytosol. malolactic enzyme (EC 4.1.1.101), encoded by k141_15859_1513_2601.

peptidoglycan cross-bridge biosynthesis III (Enterococcus faecalis)
- H+ + Glycyl-tRNA(Gly) + Undecaprenyl-diphospho-N-acetylmuramoyl-(N-acetylglucosamine)-L-alanyl-D-isoglutaminyl-L-lysyl-D-alanyl-D-alanine <=> tRNA(Gly) + Und-PP-MurNAc-(GlcNAc)-L-Ala-D-isoglutaminyl-L-Lys-(Gly)-D-Ala-D-Ala in the cytosol. glycyl-tRNA:undecaprenyl-diphospho-N-acetylmuramoyl-(N-acetylglucosamine)-L-alanyl-D-isoglutaminyl-L-lysyl-D-alanyl-D-alanine N6-glycyltransferase (EC 2.3.2.16), encoded by k141_57944_1015_2199 or k141_89555_4951_6099 or k141_95606_772_1974.

dimethylsulfoniopropanoate biosynthesis III (algae and phytoplankton)
- L-Methionine + 2-Oxo acid <=> H+ + 4-methylthio 2-oxobutyrate + L-Amino acid in the cytosol. L-methionine:2-oxo-acid aminotransferase (EC 2.6.1.88), encoded by k141_6421_1822_647.

ethylene biosynthesis III (microbes)
- L-Methionine + 2-Oxo acid <=> H+ + 4-methylthio 2-oxobutyrate + L-Amino acid in the cytosol. L-methionine:2-oxo-acid aminotransferase (EC 2.6.1.88), encoded by k141_6421_1822_647.

inulin degradation
- H2O + Sucrose => ALPHA-D-GLUCOSE + FRUCTOSE in the cytosol. sucrose alpha-glucohydrolase (EC 3.2.1.26, 3.2.1.48), encoded by k141_72290_5673_2470.

L-sorbose degradation
- NAD + D-mannitol-1-phosphate <=> H+ + NADH + 6-O-phosphonato-beta-D-fructofuranose in the cytosol. D-Mannitol-1-phosphate:NAD+ 5-oxidoreductase (EC 1.1.1.17), encoded by k141_2359_2895_4142.

D-sorbitol degradation II
- NAD + D-mannitol-1-phosphate <=> H+ + NADH + 6-O-phosphonato-beta-D-fructofuranose in the cytosol. D-Mannitol-1-phosphate:NAD+ 5-oxidoreductase (EC 1.1.1.17), encoded by k141_2359_2895_4142.

ISOBILE-BIOSYN
- NAD + Isolithocholate <=> H+ + NADH + 3-Oxo-5beta-cholanate in the cytosol. 3beta-hydroxycholanate 3-dehydrogenase (NAD+) forming isoLCA (EC 1.1.1.391), encoded by k141_19211_1884_1099 or k141_98003_879_94.
- NAD + 3beta,12alpha-dihydroxy-5beta-cholan-24-oate <=> H+ + NADH + (5beta,12alpha)-12-hydroxy-3-oxocholan-24-oate in the cytosol. 3beta-hydroxycholanate 3-dehydrogenase (NAD+) forming isoDCA (EC 1.1.1.391), encoded by k141_19211_1884_1099 or k141_98003_879_94.

(1,4)-beta-D-xylan degradation
- 9 H2O + Xylan-b-1-4-e0 => 10 Xylose in the extracellular space. Extracellular xylooligosaccharide degradation (EC 3.2.1.37), encoded by k141_78185_1530_145.

trehalose biosynthesis V
- H2O + Glycogen => Amylotriose + Maltose in the extracellular space. debranching enzyme, glycogen α-1,6-glucanohydrolase (EC 3.2.1.68), encoded by k141_44847_2042_54.